Metabolic pathways - Moraxella catarrhalis 25239 (part 5 of 5)
KEGG pathway mcat01100
Organism: Moraxella catarrhalis 25239 (Prokaryotes > Bacteria > other Gammaproteobacteria > Moraxella)
The steps and any description are KEGG's general ones. This genome's genes are matched to them by orthology.

## Further reactions
  3',5'-Cyclic AMP <=> AMP. 3',5'-Cyclic AMP + H2O <=> AMP (R00191, EC 3.1.4.53). Catalysed by 3',5'-cyclic-AMP phosphodiesterase: cpdA (MC25239_00388).
  dADP <=> dAMP. ATP + dAMP <=> ADP + dADP (R01547, EC 2.7.4.3). Catalysed by adenylate kinase: adk.
  dAMP <=> Deoxyadenosine. dAMP + H2O <=> Deoxyadenosine + Orthophosphate (R02088, EC 3.1.3.5). Catalysed by 5'-nucleotidase: MC25239_00339.
  1-(5'-Phosphoribosyl)-5-amino-4-imidazolecarboxamide <=> 5-Amino-4-imidazolecarboxyamide. 1-(5'-Phosphoribosyl)-5-amino-4-imidazolecarboxamide + Diphosphate <=> 5-Amino-4-imidazolecarboxyamide + 5-Phospho-alpha-D-ribose 1-diphosphate (R04378, EC 2.4.2.7). Catalysed by adenine phosphoribosyltransferase: apt.
  IMP <=> Hypoxanthine. IMP + Diphosphate <=> Hypoxanthine + 5-Phospho-alpha-D-ribose 1-diphosphate (R01132, EC 2.4.2.8). Catalysed by hypoxanthine phosphoribosyltransferase: hpt.
  Dimethylallyl diphosphate <=> tRNA containing 6-isopentenyladenosine. Dimethylallyl diphosphate + tRNA adenine <=> Diphosphate + tRNA containing 6-isopentenyladenosine (R01122, EC 2.5.1.75). Catalysed by tRNA dimethylallyltransferase: miaA (MC25239_00910).
  3-Methyl-2-oxobutanoic acid <=> L-Valine. L-Valine + Pyruvate <=> 3-Methyl-2-oxobutanoic acid + L-Alanine (R01215, EC 2.6.1.66). Catalysed by alanine-synthesizing transaminase: aspC.
  D-Fructose 1-phosphate <=> Glycerone phosphate. D-Fructose 1-phosphate <=> Glycerone phosphate + D-Glyceraldehyde (R02568, EC 4.1.2.13). Catalysed by fructose-bisphosphate aldolase, class II: fda.
  CTP <=> CMP. CTP + H2O <=> CMP + Diphosphate (R00515, EC 3.6.1.9, 3.6.1.-). Catalysed by nucleoside triphosphate diphosphatase: mazG; nucleoside triphosphate pyrophosphatase: yhdE (MC25239_01518).
  CMP <=> Cytidine. CMP + H2O <=> Cytidine + Orthophosphate (R00511, EC 3.1.3.5). Catalysed by 5'-nucleotidase: MC25239_00339.
  CDP <=> CMP. ATP + CMP <=> ADP + CDP (R00512, EC 2.7.4.25). Catalysed by CMP/dCMP kinase: cmk (MC25239_00871).
  dCTP <=> dUTP. dCTP + H2O <=> dUTP + Ammonia (R02325, EC 3.5.4.13). Catalysed by dCTP deaminase: dcd (MC25239_01215).
  dUDP <=> dUMP. ATP + dUMP <=> ADP + dUDP (R02098, EC 2.7.4.9). Catalysed by dTMP kinase: tmk.
  L-Serine <=> Dehydroalanine. L-Serine <=> Dehydroalanine + H2O (R00590, EC 4.3.1.17). Catalysed by L-serine dehydratase: sdaA.
  L-Serine <=> 5,10-Methylenetetrahydromethanopterin. L-Serine + 5,6,7,8-Tetrahydromethanopterin <=> 5,10-Methylenetetrahydromethanopterin + Glycine + H2O (R09099, EC 2.1.2.1). Catalysed by glycine hydroxymethyltransferase: glyA2.
  N-Acetyl-D-glucosamine <=> N-Acetyl-alpha-D-glucosamine 1-phosphate. N-Acetyl-D-glucosamine + ATP <=> N-Acetyl-alpha-D-glucosamine 1-phosphate + ADP (R08968, EC 2.7.1.162, 2.7.1.-). Catalysed by N-acetylmuramate 1-kinase: MC25239_01090.
  Chitobiose <=> N-Acetyl-D-glucosamine. Chitobiose + H2O <=> 2 N-Acetyl-D-glucosamine (R00022, EC 3.2.1.52). Catalysed by beta-N-acetylhexosaminidase: nagZ (MC25239_00289).
  Uroporphyrinogen I <=> Coproporphyrinogen I. Uroporphyrinogen I <=> Coproporphyrinogen I + 4 CO2 (R04972, EC 4.1.1.37). Catalysed by uroporphyrinogen decarboxylase: hemE.
  Hydroxyproline <=> L-1-Pyrroline-3-hydroxy-5-carboxylate. Hydroxyproline + NAD+ <=> L-1-Pyrroline-3-hydroxy-5-carboxylate + NADH + H+ (R03291, EC 1.5.1.2). Catalysed by pyrroline-5-carboxylate reductase: proC.
  Hydroxyproline <=> L-1-Pyrroline-3-hydroxy-5-carboxylate. Hydroxyproline + NADP+ <=> L-1-Pyrroline-3-hydroxy-5-carboxylate + NADPH + H+ (R03293, EC 1.5.1.2). Catalysed by pyrroline-5-carboxylate reductase: proC.
  UMP <=> UTP. UTP + H2O <=> UMP + Diphosphate (R00662, EC 3.6.1.9, 3.6.1.-). Catalysed by nucleoside triphosphate diphosphatase: mazG; nucleoside triphosphate pyrophosphatase: yhdE.
  UMP <=> Uridine. UMP + H2O <=> Uridine + Orthophosphate (R00963, EC 3.1.3.5). Catalysed by 5'-nucleotidase: MC25239_00339.
  UMP <=> Uracil. UMP + Diphosphate <=> Uracil + 5-Phospho-alpha-D-ribose 1-diphosphate (R00966, EC 2.4.2.9). Catalysed by uracil phosphoribosyltransferase: upp (MC25239_01634).
  Thiamin diphosphate <=> Thiamin monophosphate. Thiamin diphosphate + H2O <=> Thiamin monophosphate + Orthophosphate (R00615, EC 3.6.1.-). Catalysed by ribosome biogenesis GTPase / thiamine phosphate phosphatase: rsgA.
  Thiamin diphosphate <=> Thiamin triphosphate. Thiamin diphosphate + ADP <=> Thiamin triphosphate + AMP (R11319, EC 2.7.4.3). Catalysed by adenylate kinase: adk.
  Inositol 1-phosphate <=> myo-Inositol. Inositol 1-phosphate + H2O <=> myo-Inositol + Orthophosphate (R01185, EC 3.1.3.25). Catalysed by myo-inositol-1(or 4)-monophosphatase: suhB.
  Menaquinone <=> Menaquinol. Menaquinone + H+ + NADH <=> Menaquinol + NAD+ (R02964, EC 1.6.5.2). Catalysed by NAD(P)H dehydrogenase (quinone): wrbA (MC25239_01453).
  2-Polyprenyl-6-methoxyphenol <=> 2-Polyprenyl-6-methoxy-1,4-benzoquinone. 2-Polyprenyl-6-methoxyphenol + Oxygen <=> 2-Polyprenyl-6-methoxy-1,4-benzoquinone + H2O (R08773, EC 1.14.13.-). Catalysed by 2-octaprenyl-6-methoxyphenol hydroxylase: ubiH_1.
  2-Polyprenyl-6-methoxy-1,4-benzoquinone <=> 2-Polyprenyl-3-methyl-6-methoxy-1,4-benzoquinone. 2-Polyprenyl-6-methoxy-1,4-benzoquinone + S-Adenosyl-L-methionine <=> 2-Polyprenyl-3-methyl-6-methoxy-1,4-benzoquinone + S-Adenosyl-L-homocysteine (R08774). Catalysed by demethylmenaquinone methyltransferase / 2-methoxy-6-polyprenyl-1,4-benzoquinol methylase: ubiE.
  Links Ubiquinol and Ubiquinone. 2 Ubiquinol + Oxygen + 4 H+ <=> 2 Ubiquinone + 2 H2O + 4 H+ (R11325, EC 7.1.1.7). Catalysed by cytochrome bd ubiquinol oxidase subunit I: cydA (MC25239_00556); cytochrome bd ubiquinol oxidase subunit II: cydB (MC25239_00557).
  Carboxynorspermidine <=> Norspermidine. Carboxynorspermidine <=> Norspermidine + CO2 (R09082, EC 4.1.1.96). Catalysed by carboxynorspermidine decarboxylase: MC25239_00906.
  meso-2,6-Diaminoheptanedioate <=> UDP-N-acetylmuramoyl-L-alanyl-gamma-D-glutamyl-meso-2,6-diaminopimelate. ATP + UDP-N-acetylmuramoyl-L-alanyl-D-glutamate + meso-2,6-Diaminoheptanedioate <=> ADP + Orthophosphate + UDP-N-acetylmuramoyl-L-alanyl-gamma-D-glutamyl-meso-2,6-diaminopimelate (R02788, EC 6.3.2.13). Catalysed by UDP-N-acetylmuramoyl-L-alanyl-D-glutamate--2,6-diaminopimelate ligase: murE (MC25239_01689).
  UDP-N-acetylmuramoyl-L-alanyl-gamma-D-glutamyl-meso-2,6-diaminopimelate <=> UDP-N-acetylmuramoyl-L-alanyl-D-glutamyl-6-carboxy-L-lysyl-D-alanyl-D-alanine. ATP + UDP-N-acetylmuramoyl-L-alanyl-gamma-D-glutamyl-meso-2,6-diaminopimelate + D-Alanyl-D-alanine <=> ADP + Orthophosphate + UDP-N-acetylmuramoyl-L-alanyl-D-glutamyl-6-carboxy-L-lysyl-D-alanyl-D-alanine (R04617, EC 6.3.2.10). Catalysed by UDP-N-acetylmuramoyl-tripeptide--D-alanyl-D-alanine ligase: murF (MC25239_01688).
  UDP-N-acetylmuramoyl-L-alanyl-D-glutamyl-6-carboxy-L-lysyl-D-alanyl-D-alanine <=> Undecaprenyl-diphospho-N-acetylmuramoyl-L-alanyl-D-glutamyl-meso-2,6-diaminopimeloyl-D-alanyl-D-alanine. UDP-N-acetylmuramoyl-L-alanyl-D-glutamyl-6-carboxy-L-lysyl-D-alanyl-D-alanine + di-trans,poly-cis-Undecaprenyl phosphate <=> UMP + Undecaprenyl-diphospho-N-acetylmuramoyl-L-alanyl-D-glutamyl-meso-2,6-diaminopimeloyl-D-alanyl-D-alanine (R05630, EC 2.7.8.13). Catalysed by phospho-N-acetylmuramoyl-pentapeptide-transferase: mraY (MC25239_01687).
  Undecaprenyl-diphospho-N-acetylmuramoyl-L-alanyl-D-glutamyl-meso-2,6-diaminopimeloyl-D-alanyl-D-alanine <=> Undecaprenyl-diphospho-N-acetylmuramoyl-(N-acetylglucosamine)-L-alanyl-D-glutamyl-meso-2,6-diaminopimeloyl-D-alanyl-D-alanine. Undecaprenyl-diphospho-N-acetylmuramoyl-L-alanyl-D-glutamyl-meso-2,6-diaminopimeloyl-D-alanyl-D-alanine + UDP-N-acetyl-alpha-D-glucosamine <=> Undecaprenyl-diphospho-N-acetylmuramoyl-(N-acetylglucosamine)-L-alanyl-D-glutamyl-meso-2,6-diaminopimeloyl-D-alanyl-D-alanine + UDP (R05032, EC 2.4.1.227). Catalysed by UDP-N-acetylglucosamine--N-acetylmuramyl-(pentapeptide) pyrophosphoryl-undecaprenol N-acetylglucosamine transferase: murG (MC25239_00304).
  UDP-glucose <=> D-Glucose 1-phosphate. UDP-glucose + H2O <=> UMP + D-Glucose 1-phosphate (R00287, EC 3.6.1.9). Catalysed by nucleoside triphosphate diphosphatase: mazG.
  O-Succinyl-L-homoserine <=> L-Homocysteine. O-Succinyl-L-homoserine + Hydrogen sulfide <=> L-Homocysteine + Succinate (R01288, EC 2.5.1.-). Catalysed by O-succinylhomoserine sulfhydrylase: metZ (MC25239_00901).
  3-Hydroxyanthranilate <=> Cinnavalininate. 2 3-Hydroxyanthranilate + 4 Oxygen <=> Cinnavalininate + 2 Superoxide + 2 Hydrogen peroxide + 2 H+ (R02670, EC 1.11.1.6). Catalysed by catalase: katA (MC25239_01423).
  Nicotinate D-ribonucleotide <=> Nicotinate. Nicotinate D-ribonucleotide + Diphosphate + ADP + Orthophosphate <=> Nicotinate + 5-Phospho-alpha-D-ribose 1-diphosphate + ATP + H2O + H+ (R01724, EC 6.3.4.21). Catalysed by nicotinate phosphoribosyltransferase: pncB2 (MC25239_01126).
  Nicotinate D-ribonucleotide <=> Deamino-NAD+. Deamino-NAD+ + H2O <=> AMP + Nicotinate D-ribonucleotide (R03004, EC 3.6.1.22, 3.6.1.9). Catalysed by NAD+ diphosphatase: nudC (MC25239_00882); nucleoside triphosphate diphosphatase: mazG.
  Nicotinate D-ribonucleotide <=> Nicotinate D-ribonucleoside. Nicotinate D-ribonucleotide + H2O <=> Nicotinate D-ribonucleoside + Orthophosphate (R03346, EC 3.1.3.5). Catalysed by 5'-nucleotidase: MC25239_00339.
  NAD+ <=> NADP+. ATP + NAD+ <=> ADP + NADP+ (R00104, EC 2.7.1.23). Catalysed by NAD+ kinase: ppnK (MC25239_00619).
  NAD+ <=> NADP+. NADPH + NAD+ <=> NADP+ + NADH (R00112, EC 1.6.1.1). Catalysed by NAD(P) transhydrogenase: sthA (MC25239_01084).
  dGDP <=> dGMP. ATP + dGMP <=> ADP + dGDP (R02090, EC 2.7.4.8). Catalysed by guanylate kinase: gmk.
  dCDP <=> dCMP. ATP + dCMP <=> ADP + dCDP (R01665, EC 2.7.4.25). Catalysed by CMP/dCMP kinase: cmk.
  L-Alanine <=> D-Alanine (R00401, EC 5.1.1.1). Catalysed by alanine racemase: dadX (MC25239_01024).
  Indole <=> L-Tryptophan. L-Serine + Indole <=> L-Tryptophan + H2O (R00674, EC 4.2.1.20). Catalysed by tryptophan synthase alpha chain: trpA; tryptophan synthase beta chain: trpB.
  Pyridoxal phosphate <=> Pyridoxamine phosphate. Pyridoxamine phosphate + H2O + Oxygen <=> Pyridoxal phosphate + Ammonia + Hydrogen peroxide (R00277, EC 1.4.3.5). Catalysed by pyridoxamine 5'-phosphate oxidase: pdxH.
  O-Phospho-L-serine <=> L-Cysteine. O-Phospho-L-serine + Hydrogen sulfide <=> L-Cysteine + Orthophosphate (R07274, EC 2.5.1.47). Catalysed by cysteine synthase: cysK.
  dTTP <=> dTMP. dTTP + H2O <=> dTMP + Diphosphate (R11323, EC 3.6.1.9, 3.6.1.-). Catalysed by nucleoside triphosphate diphosphatase: mazG; nucleoside triphosphate pyrophosphatase: yhdE.
  Thymidine <=> dTMP. dTMP + H2O <=> Thymidine + Orthophosphate (R01569, EC 3.1.3.5). Catalysed by 5'-nucleotidase: MC25239_00339.
  7,8-Diaminononanoate <=> 8-Amino-7-(carboxyamino)nonanoate. 7,8-Diaminononanoate + CO2 <=> 8-Amino-7-(carboxyamino)nonanoate (R12933, EC 6.3.3.3). Catalysed by dethiobiotin synthetase: bioD1.
  3-Hydroxypimeloyl-CoA <=> 3-Oxopimeloyl-CoA. 3-Hydroxypimeloyl-CoA + NAD+ <=> 3-Oxopimeloyl-CoA + NADH + H+ (R05305, EC 1.1.1.35). Catalysed by 3-hydroxyacyl-CoA dehydrogenase / enoyl-CoA hydratase / 3-hydroxybutyryl-CoA epimerase / enoyl-CoA isomerase: fadB.
  3-Oxopimeloyl-CoA <=> Glutaryl-CoA. 3-Oxopimeloyl-CoA + CoA <=> Glutaryl-CoA + Acetyl-CoA (R05586, EC 2.3.1.16). Catalysed by acetyl-CoA acyltransferase: fadA.
  Biotin <=> Biotinyl-5'-AMP. ATP + Biotin <=> Diphosphate + Biotinyl-5'-AMP (R01074, EC 6.3.4.15). Catalysed by BirA family transcriptional regulator, biotin operon repressor / biotin---[acetyl-CoA-carboxylase] ligase: birA (MC25239_00294).
  Biotinyl-5'-AMP <=> Holo-[carboxylase]. Biotinyl-5'-AMP + Apo-[carboxylase] <=> AMP + Holo-[carboxylase] (R05145, EC 6.3.4.15). Catalysed by BirA family transcriptional regulator, biotin operon repressor / biotin---[acetyl-CoA-carboxylase] ligase: birA.
  HCO3- <=> CO2. HCO3- + H+ <=> CO2 + H2O (R10092, EC 4.2.1.1). Catalysed by carbonic anhydrase: can (MC25239_00722), MC25239_01389.
  7,8-Dihydrobiopterin <=> Biopterin. 7,8-Dihydrobiopterin + NADP+ <=> Biopterin + NADPH + H+ (R12644, EC 1.5.1.33). Catalysed by pteridine reductase: ycdF (MC25239_00469).
  Tetrahydrobiopterin <=> Biopterin. Tetrahydrobiopterin + 2 NADP+ <=> Biopterin + 2 NADPH + 2 H+ (R01812, EC 1.5.1.33). Catalysed by pteridine reductase: ycdF.
  4a-Hydroxytetrahydrobiopterin <=> Dihydrobiopterin. 4a-Hydroxytetrahydrobiopterin <=> Dihydrobiopterin + H2O (R04734, EC 4.2.1.96). Catalysed by 4a-hydroxytetrahydrobiopterin dehydratase: phhB (MC25239_01594).
  Tetrahydrobiopterin <=> 7,8-Dihydrobiopterin. Tetrahydrobiopterin + NADP+ <=> 7,8-Dihydrobiopterin + NADPH + H+ (R11765, EC 1.5.1.3, 1.5.1.33). Catalysed by dihydrofolate reductase: dfrA; pteridine reductase: ycdF.
  O-Acetyl-L-serine <=> S-Sulfo-L-cysteine. O-Acetyl-L-serine + Thiosulfate <=> S-Sulfo-L-cysteine + Acetate (R03132, EC 2.5.1.144). Catalysed by S-sulfo-L-cysteine synthase (O-acetyl-L-serine-dependent): cysM (MC25239_00185).
  L-2,4-Diaminobutanoate <=> 1,3-Diaminopropane. L-2,4-Diaminobutanoate <=> 1,3-Diaminopropane + CO2 (R07650, EC 4.1.1.86). Catalysed by L-2,4-diaminobutyrate decarboxylase: ddc (MC25239_00382).
  S-(Hydroxymethyl)glutathione <=> S-Formylglutathione. S-(Hydroxymethyl)glutathione + NAD+ <=> S-Formylglutathione + NADH + H+ (R06983, EC 1.1.1.284). Catalysed by S-(hydroxymethyl)glutathione dehydrogenase / alcohol dehydrogenase: frmA.
  S-Formylglutathione <=> Formate. S-Formylglutathione + H2O <=> Formate + Glutathione (R00527, EC 3.1.2.12). Catalysed by S-formylglutathione hydrolase: yeiG (MC25239_00460).
  Molybdoenzyme molybdenum cofactor <=> Guanylyl molybdenum cofactor. Molybdoenzyme molybdenum cofactor + GTP <=> Guanylyl molybdenum cofactor + Diphosphate (R11581, EC 2.7.7.77). Catalysed by molybdenum cofactor guanylyltransferase: MC25239_00737.
  Propanoate <=> Propanoyl phosphate. ATP + Propanoate <=> ADP + Propanoyl phosphate (R01353, EC 2.7.2.1). Catalysed by acetate kinase: ackA.
  myo-Inositol 4-phosphate <=> myo-Inositol. myo-Inositol 4-phosphate + H2O <=> myo-Inositol + Orthophosphate (R01186, EC 3.1.3.25). Catalysed by myo-inositol-1(or 4)-monophosphatase: suhB.
  Carboxyspermidine <=> Spermidine. Carboxyspermidine <=> Spermidine + CO2 (R09081, EC 4.1.1.96). Catalysed by carboxynorspermidine decarboxylase: MC25239_00906.
  3,4-Dihydroxymandelaldehyde <=> 3,4-Dihydroxyphenylethyleneglycol. 3,4-Dihydroxyphenylethyleneglycol + NAD+ <=> 3,4-Dihydroxymandelaldehyde + NADH + H+ (R04880, EC 1.1.1.1). Catalysed by S-(hydroxymethyl)glutathione dehydrogenase / alcohol dehydrogenase: frmA.
  L-Glutamate 5-semialdehyde <=> L-Glutamate. L-Glutamate 5-semialdehyde + NAD+ + H2O <=> L-Glutamate + NADH + H+ (R00245, EC 1.2.1.88). Catalysed by RHH-type transcriptional regulator, proline utilization regulon repressor / proline dehydrogenase / delta 1-pyrroline-5-carboxylate dehydrogenase: putA.
  sn-Glycerol 3-phosphate <=> Glycerone phosphate. sn-Glycerol 3-phosphate + NAD+ <=> Glycerone phosphate + NADH + H+ (R00842, EC 1.1.1.94). Catalysed by glycerol-3-phosphate dehydrogenase (NAD(P)+): gpsA (MC25239_00842).
  sn-Glycerol 3-phosphate <=> Glycerone phosphate. sn-Glycerol 3-phosphate + NADP+ <=> Glycerone phosphate + NADPH + H+ (R00844, EC 1.1.1.94). Catalysed by glycerol-3-phosphate dehydrogenase (NAD(P)+): gpsA.
  1-Organyl-2-lyso-sn-glycero-3-phosphocholine <=> 1-Radyl-2-acyl-sn-glycero-3-phosphocholine. 1-Radyl-2-acyl-sn-glycero-3-phosphocholine + H2O <=> 1-Organyl-2-lyso-sn-glycero-3-phosphocholine + Carboxylate (R07387, EC 3.1.1.4). Catalysed by phospholipase A1/A2: MC25239_01343.
  CDP-diacylglycerol <=> Phosphatidylglycerophosphate. CDP-diacylglycerol + sn-Glycerol 3-phosphate <=> CMP + Phosphatidylglycerophosphate (R01801, EC 2.7.8.5). Catalysed by CDP-diacylglycerol---glycerol-3-phosphate 3-phosphatidyltransferase: pgsA (MC25239_01569).
  Phosphatidylglycerophosphate <=> Phosphatidylglycerol. Phosphatidylglycerophosphate + H2O <=> Phosphatidylglycerol + Orthophosphate (R02029, EC 3.1.3.27). Catalysed by phosphatidylglycerophosphatase A: pgpA (MC25239_01707).
  Cardiolipin <=> Phosphatidylglycerol. Phosphatidylglycerol + Phosphatidylethanolamine <=> Cardiolipin + Ethanolamine (R11062, EC 2.7.8.-). Catalysed by cardiolipin synthase C: cls (MC25239_01063).
  D-Glucose 6-phosphate <=> D-Fructose 6-phosphate (R00771, EC 5.3.1.9). Catalysed by glucose-6-phosphate isomerase: pgi.
  Cys-Gly <=> Glycine + L-Cysteine. Cys-Gly + H2O <=> L-Cysteine + Glycine (R00899, EC 3.4.11.1, 3.4.11.2, 3.4.13.-). Catalysed by leucyl aminopeptidase: pepA (MC25239_01728); aminopeptidase N: pepN (MC25239_01335); dipeptidase D: pepD (MC25239_00232).
  Glutathione <=> R-S-Glutathione. RX + Glutathione <=> Halide + R-S-Glutathione (R03522, EC 2.5.1.18). Catalysed by glutathione S-transferase: MC25239_01042.
  R-S-Cysteinylglycine <=> S-Substituted L-cysteine. R-S-Cysteinylglycine + H2O <=> S-Substituted L-cysteine + Glycine (R04951, EC 3.4.11.1, 3.4.11.2, 3.4.13.-). Catalysed by leucyl aminopeptidase: pepA; aminopeptidase N: pepN; dipeptidase D: pepD.
  Glutathione disulfide <=> Glutathione. 2 Glutathione + NADP+ <=> Glutathione disulfide + NADPH + H+ (R00115, EC 1.8.1.7). Catalysed by glutathione reductase (NADPH): gor (MC25239_00288).
  Glutathione disulfide <=> Glutathione. 2 Glutathione + ROOH <=> Glutathione disulfide + H2O + ROH (R12578, EC 1.11.1.27). Catalysed by glutathione-dependent peroxiredoxin: MC25239_00698.
  L-Asparagine <=> L-Aspartate. L-Asparagine + H2O <=> L-Aspartate + Ammonia (R00485, EC 3.5.1.1). Catalysed by L-asparaginase: ansA (MC25239_01206).
  ITP <=> IMP. ITP + H2O <=> IMP + Diphosphate (R00720, EC 3.6.1.66). Catalysed by XTP/dITP diphosphohydrolase: rdgB; nucleoside triphosphate diphosphatase: mazG.
  ITP <=> IDP. ATP + IDP <=> ADP + ITP (R00722, EC 2.7.4.6). Catalysed by nucleoside-diphosphate kinase: ndk.
  Ethanol <=> Acetaldehyde. Ethanol + NAD+ <=> Acetaldehyde + NADH + H+ (R00754, EC 1.1.1.1). Catalysed by S-(hydroxymethyl)glutathione dehydrogenase / alcohol dehydrogenase: frmA.
  Acyl-[acyl-carrier protein] <=> trans-2,3-Dehydroacyl-[acyl-carrier protein]. Acyl-[acyl-carrier protein] + NADP+ <=> trans-2,3-Dehydroacyl-[acyl-carrier protein] + NADPH + H+ (R01404, EC 1.3.1.10). Catalysed by enoyl-[acyl-carrier protein] reductase I: fabI.
  Deoxycytidine <=> dCMP. dCMP + H2O <=> Deoxycytidine + Orthophosphate (R01664, EC 3.1.3.5). Catalysed by 5'-nucleotidase: MC25239_00339.
  Pyridoxal <=> Pyridoxamine. Pyridoxamine + H2O + Oxygen <=> Pyridoxal + Ammonia + Hydrogen peroxide (R01710, EC 1.4.3.5). Catalysed by pyridoxamine 5'-phosphate oxidase: pdxH.
  Pyridoxal <=> Pyridoxine. Pyridoxine + Oxygen <=> Pyridoxal + Hydrogen peroxide (R01711, EC 1.4.3.5). Catalysed by pyridoxamine 5'-phosphate oxidase: pdxH.
  (R)-S-Lactoylglutathione <=> (R)-Lactate. (R)-S-Lactoylglutathione + H2O <=> Glutathione + (R)-Lactate (R01736, EC 3.1.2.6). Catalysed by hydroxyacylglutathione hydrolase: gloB (MC25239_01172).
  O-Acetyl-L-homoserine <=> L-Homoserine. Acetyl-CoA + L-Homoserine <=> CoA + O-Acetyl-L-homoserine (R01776, EC 2.3.1.31). Catalysed by homoserine O-acetyltransferase/O-succinyltransferase: metX.
  Arachidonate <=> Phosphatidylcholine. Phosphatidylcholine + H2O <=> 1-Acyl-sn-glycero-3-phosphocholine + Arachidonate (R01317, EC 3.1.1.4). Catalysed by phospholipase A1/A2: MC25239_01343.
  Nicotinamide-beta-riboside <=> Nicotinamide D-ribonucleotide. Nicotinamide D-ribonucleotide + H2O <=> Nicotinamide-beta-riboside + Orthophosphate (R02323, EC 3.1.3.5). Catalysed by 5'-nucleotidase: MC25239_00339.
  Nicotinamide D-ribonucleotide <=> NAD+. NAD+ + H2O <=> AMP + Nicotinamide D-ribonucleotide (R00103, EC 3.6.1.22, 3.6.1.9). Catalysed by NAD+ diphosphatase: nudC; nucleoside triphosphate diphosphatase: mazG.
  Nicotinamide D-ribonucleotide <=> NAD+. ATP + Nicotinamide D-ribonucleotide <=> Diphosphate + NAD+ (R00137, EC 2.7.7.1, 2.7.7.18). Catalysed by nicotinate-nucleotide adenylyltransferase: nadD; HTH-type transcriptional regulator, transcriptional repressor of NAD biosynthesis genes: nadR; bifunctional NMN adenylyltransferase/nudix hydrolase: MC25239_01575.
  Nicotinamide-beta-riboside <=> Nicotinamide D-ribonucleotide. ATP + Nicotinamide-beta-riboside <=> ADP + Nicotinamide D-ribonucleotide (R02324, EC 2.7.1.22). Catalysed by HTH-type transcriptional regulator, transcriptional repressor of NAD biosynthesis genes: nadR.
  Deoxyuridine <=> dUMP. dUMP + H2O <=> Deoxyuridine + Orthophosphate (R02102, EC 3.1.3.5). Catalysed by 5'-nucleotidase: MC25239_00339.
  (R)-S-Lactoylglutathione <=> Methylglyoxal. (R)-S-Lactoylglutathione <=> Glutathione + Methylglyoxal (R02530, EC 4.4.1.5). Catalysed by lactoylglutathione lyase: gloA (MC25239_01388).
  beta-D-Fructose 6-phosphate <=> alpha-D-Glucose 6-phosphate. alpha-D-Glucose 6-phosphate <=> beta-D-Fructose 6-phosphate (R02740, EC 5.3.1.9). Catalysed by glucose-6-phosphate isomerase: pgi.
  3-Oxoacyl-[acyl-carrier protein] <=> (3R)-3-Hydroxyacyl-[acyl-carrier protein]. (3R)-3-Hydroxyacyl-[acyl-carrier protein] + NADP+ <=> 3-Oxoacyl-[acyl-carrier protein] + NADPH + H+ (R02767, EC 1.1.1.100). Catalysed by 3-oxoacyl-[acyl-carrier protein] reductase: fabG_1, fabG_2.
  (3R)-3-Hydroxyacyl-[acyl-carrier protein] <=> trans-2,3-Dehydroacyl-[acyl-carrier protein]. (3R)-3-Hydroxyacyl-[acyl-carrier protein] <=> trans-2,3-Dehydroacyl-[acyl-carrier protein] + H2O (R10208, EC 4.2.1.59). Catalysed by 3-hydroxyacyl-[acyl-carrier-protein] dehydratase: fabZ.
  UDP-N-acetylmuramoyl-L-alanine <=> UDP-N-acetylmuramoyl-L-alanyl-D-glutamate. ATP + UDP-N-acetylmuramoyl-L-alanine + D-Glutamate <=> ADP + Orthophosphate + UDP-N-acetylmuramoyl-L-alanyl-D-glutamate (R02783, EC 6.3.2.9). Catalysed by UDP-N-acetylmuramoylalanine--D-glutamate ligase: murD (MC25239_01471).
  UDP-N-acetylmuramoyl-L-alanyl-gamma-D-glutamyl-L-lysine <=> UDPMurNAc(oyl-L-Ala-D-gamma-Glu-L-Lys-D-Ala-D-Ala). ATP + UDP-N-acetylmuramoyl-L-alanyl-gamma-D-glutamyl-L-lysine + D-Alanyl-D-alanine <=> ADP + Orthophosphate + UDPMurNAc(oyl-L-Ala-D-gamma-Glu-L-Lys-D-Ala-D-Ala) (R04573, EC 6.3.2.10). Catalysed by UDP-N-acetylmuramoyl-tripeptide--D-alanyl-D-alanine ligase: murF.
  UDPMurNAc(oyl-L-Ala-D-gamma-Glu-L-Lys-D-Ala-D-Ala) <=> MurAc(oyl-L-Ala-D-gamma-Glu-L-Lys-D-Ala-D-Ala)-diphospho-undecaprenol. UDPMurNAc(oyl-L-Ala-D-gamma-Glu-L-Lys-D-Ala-D-Ala) + di-trans,poly-cis-Undecaprenyl phosphate <=> UMP + MurAc(oyl-L-Ala-D-gamma-Glu-L-Lys-D-Ala-D-Ala)-diphospho-undecaprenol (R05629, EC 2.7.8.13). Catalysed by phospho-N-acetylmuramoyl-pentapeptide-transferase: mraY.
  MurAc(oyl-L-Ala-D-gamma-Glu-L-Lys-D-Ala-D-Ala)-diphospho-undecaprenol <=> Undecaprenyl-diphospho-N-acetylmuramoyl-(N-acetylglucosamine)-L-alanyl-gamma-D-glutamyl-L-lysyl-D-alanyl-D-alanine. MurAc(oyl-L-Ala-D-gamma-Glu-L-Lys-D-Ala-D-Ala)-diphospho-undecaprenol + UDP-N-acetyl-alpha-D-glucosamine <=> Undecaprenyl-diphospho-N-acetylmuramoyl-(N-acetylglucosamine)-L-alanyl-gamma-D-glutamyl-L-lysyl-D-alanyl-D-alanine + UDP (R05662, EC 2.4.1.227). Catalysed by UDP-N-acetylglucosamine--N-acetylmuramyl-(pentapeptide) pyrophosphoryl-undecaprenol N-acetylglucosamine transferase: murG.
  XTP <=> Xanthosine 5'-phosphate. XTP + H2O <=> Xanthosine 5'-phosphate + Diphosphate (R02720, EC 3.6.1.66). Catalysed by XTP/dITP diphosphohydrolase: rdgB.
  Pantetheine <=> Pantetheine 4'-phosphate. ATP + Pantetheine <=> ADP + Pantetheine 4'-phosphate (R02971, EC 2.7.1.33). Catalysed by type III pantothenate kinase: coaX.
  UDP-N-acetylmuramoyl-L-alanine <=> UDP-N-acetylmuramate. ATP + UDP-N-acetylmuramate + L-Alanine <=> ADP + Orthophosphate + UDP-N-acetylmuramoyl-L-alanine (R03193, EC 6.3.2.8). Catalysed by UDP-N-acetylmuramate--alanine ligase: murC (MC25239_00306).
  2-Carboxy-2,5-dihydro-5-oxofuran-2-acetate <=> 2-Oxo-2,3-dihydrofuran-5-acetate. 2-Carboxy-2,5-dihydro-5-oxofuran-2-acetate <=> 2-Oxo-2,3-dihydrofuran-5-acetate + CO2 (R03470, EC 4.1.1.44). Catalysed by 4-carboxymuconolactone decarboxylase: MC25239_00513, MC25239_01181.
  Carbamate <=> Carbamoyl phosphate. ATP + Carbamate <=> ADP + Carbamoyl phosphate (R01395, EC 6.3.5.5). Catalysed by carbamoyl-phosphate synthase large subunit: carB; carbamoyl-phosphate synthase small subunit: carA.
  Linoleate <=> Phosphatidylcholine. Phosphatidylcholine + H2O <=> 1-Acyl-sn-glycero-3-phosphocholine + Linoleate (R07064, EC 3.1.1.4). Catalysed by phospholipase A1/A2: MC25239_01343.
  Glutaminyl-tRNA <=> L-Glutamine. ATP + L-Glutamine + tRNA(Gln) <=> AMP + Diphosphate + Glutaminyl-tRNA (R03652, EC 6.1.1.18). Catalysed by glutaminyl-tRNA synthetase: glnS (MC25239_00645).
  Phylloquinone <=> Phylloquinol. Phylloquinone + NADH + H+ <=> Phylloquinol + NAD+ (R03816, EC 1.6.5.2). Catalysed by NAD(P)H dehydrogenase (quinone): wrbA.
  Glutaminyl-tRNA <=> L-Glutamyl-tRNA(Gln). Glutaminyl-tRNA + L-Glutamate + Orthophosphate + ADP <=> L-Glutamyl-tRNA(Gln) + L-Glutamine + ATP + H2O (R03905, EC 6.3.5.7). Catalysed by aspartyl-tRNA(Asn)/glutamyl-tRNA(Gln) amidotransferase subunit A: gatA (MC25239_01520); aspartyl-tRNA(Asn)/glutamyl-tRNA(Gln) amidotransferase subunit B: gatB (MC25239_01521); aspartyl-tRNA(Asn)/glutamyl-tRNA(Gln) amidotransferase subunit C: gatC (MC25239_01519).
  3-Hydroxyisovaleryl-CoA <=> 3-Methylcrotonyl-CoA. 3-Hydroxyisovaleryl-CoA <=> 3-Methylcrotonyl-CoA + H2O (R04137, EC 4.2.1.17). Catalysed by 3-hydroxyacyl-CoA dehydrogenase / enoyl-CoA hydratase / 3-hydroxybutyryl-CoA epimerase / enoyl-CoA isomerase: fadB.
  (2S,3S)-3-Hydroxy-2-methylbutanoyl-CoA <=> 2-Methylacetoacetyl-CoA. (2S,3S)-3-Hydroxy-2-methylbutanoyl-CoA + NAD+ <=> 2-Methylacetoacetyl-CoA + NADH + H+ (R04203, EC 1.1.1.35). Catalysed by 3-hydroxyacyl-CoA dehydrogenase / enoyl-CoA hydratase / 3-hydroxybutyryl-CoA epimerase / enoyl-CoA isomerase: fadB.
  (2S,3S)-3-Hydroxy-2-methylbutanoyl-CoA <=> 2-Methylbut-2-enoyl-CoA. (2S,3S)-3-Hydroxy-2-methylbutanoyl-CoA <=> 2-Methylbut-2-enoyl-CoA + H2O (R04204, EC 4.2.1.17). Catalysed by 3-hydroxyacyl-CoA dehydrogenase / enoyl-CoA hydratase / 3-hydroxybutyryl-CoA epimerase / enoyl-CoA isomerase: fadB.
  L-Selenocystathionine <=> Selenohomocysteine. L-Selenocystathionine + H2O <=> Selenohomocysteine + Ammonia + Pyruvate (R04941, EC 4.4.1.13). Catalysed by cysteine-S-conjugate beta-lyase: metC.
  Selenohomocysteine <=> L-Selenomethionine. Selenohomocysteine + 5-Methyltetrahydropteroyltri-L-glutamate <=> L-Selenomethionine + Tetrahydropteroyltri-L-glutamate (R09365, EC 2.1.1.14). Catalysed by 5-methyltetrahydropteroyltriglutamate--homocysteine methyltransferase: xecA1.
  L-Selenomethionine <=> Selenomethionyl-tRNA(Met). ATP + L-Selenomethionine + tRNA(Met) <=> AMP + Diphosphate + Selenomethionyl-tRNA(Met) (R04773, EC 6.1.1.10). Catalysed by methionyl-tRNA synthetase: metG (MC25239_01356).
  trans-3-Chloroallyl aldehyde <=> trans-3-Chloro-2-propene-1-ol. trans-3-Chloro-2-propene-1-ol + NAD+ <=> trans-3-Chloroallyl aldehyde + NADH + H+ (R05233, EC 1.1.1.1). Catalysed by S-(hydroxymethyl)glutathione dehydrogenase / alcohol dehydrogenase: frmA.
  cis-3-Chloroallyl aldehyde <=> cis-3-Chloro-2-propene-1-ol. cis-3-Chloro-2-propene-1-ol + NAD+ <=> cis-3-Chloroallyl aldehyde + NADH + H+ (R05234, EC 1.1.1.1). Catalysed by S-(hydroxymethyl)glutathione dehydrogenase / alcohol dehydrogenase: frmA.
  1-(1-Alkenyl)-sn-glycero-3-phosphoethanolamine <=> O-1-Alk-1-enyl-2-acyl-sn-glycero-3-phosphoethanolamine. O-1-Alk-1-enyl-2-acyl-sn-glycero-3-phosphoethanolamine + H2O <=> 1-(1-Alkenyl)-sn-glycero-3-phosphoethanolamine + Carboxylate (R07379, EC 3.1.1.4). Catalysed by phospholipase A1/A2: MC25239_01343.
  (S)-2-Aminobutanoate <=> 2-Oxobutanoate. (S)-2-Aminobutanoate + 2-Oxoglutarate <=> 2-Oxobutanoate + L-Glutamate (R10991, EC 2.6.1.42). Catalysed by branched-chain amino acid aminotransferase: ilvE.
  (S)-2-Aminobutanoate <=> gamma-L-Glutamyl-L-2-aminobutyrate. ATP + L-Glutamate + (S)-2-Aminobutanoate <=> ADP + Orthophosphate + gamma-L-Glutamyl-L-2-aminobutyrate (R10993, EC 6.3.2.2). Catalysed by glutamate---cysteine ligase: gshA.
  gamma-L-Glutamyl-L-2-aminobutyrate <=> Ophthalmate. ATP + gamma-L-Glutamyl-L-2-aminobutyrate + Glycine <=> ADP + Orthophosphate + Ophthalmate (R10994, EC 6.3.2.3). Catalysed by glutathione synthase: gshB.
  H. pylori KDO2-lipid IVA <=> Stearoyl-KDO2-lipid IVA. Octadecanoyl-[acyl-carrier protein] + H. pylori KDO2-lipid IVA <=> Stearoyl-KDO2-lipid IVA + Acyl-carrier protein (R12193, EC 2.3.1.-). Catalysed by Kdo2-lipid IVA lauroyltransferase/acyltransferase: htrB_1, htrB_2.
  Acyl-[acyl-carrier protein] + Malonyl-[acyl-carrier protein] <=> 3-Oxoacyl-[acyl-carrier protein] + CO2 + Acyl-carrier protein (R02768, EC 2.3.1.179, 2.3.1.41). Catalysed by 3-oxoacyl-[acyl-carrier-protein] synthase I: fabB; 3-oxoacyl-[acyl-carrier-protein] synthase II: fabF.

## Other genes on the map
  MC25239_01287: cbb3-type cytochrome c oxidase subunit I [K00404; EC 7.1.1.9]
  MC25239_01286: cbb3-type cytochrome c oxidase subunit II [K00405]
  ccoP2 (MC25239_01284): Cytochrome c oxidase subunit III [K00406]
  MC25239_01285: Cbb3-type cytochrome oxidase, subunit 3 [K00407]
  petA (MC25239_01316): Ubiquinol-cytochrome c reductase iron-sulfur subunit [K00411; EC 7.1.1.8]
  petB (MC25239_01317): Cytochrome b [K00412]
  petC (MC25239_01318): Cytochrome c1 precursor [K00413]
  MC25239_00558: putative outer membrane lipoprotein [K00424; EC 7.1.1.7]
  MC25239_00464: Fatty acid desaturase [K00507; EC 1.14.19.1]
  atpB (MC25239_00394): F-ATPase subunit 6 [K02108]
  atpF (MC25239_00396): F-type ATPase subunit b [K02109]
  atpE (MC25239_00395): Lipid-binding protein [K02110]
  atpA (MC25239_00398): ATP synthase subunit alpha [K02111; EC 7.1.2.2, 7.2.2.1]
  atpD (MC25239_00401): ATP synthase subunit beta [K02112; EC 7.1.2.2, 7.2.2.1]
  atpH (MC25239_00397): F-type ATPase subunit delta [K02113]
  atpC (MC25239_00402): F-ATPase epsilon subunit [K02114]
  atpG (MC25239_00399): F-ATPase gamma subunit [K02115]
  ftsI (MC25239_01690): Peptidoglycan synthase FtsI precursor [K03587; EC 3.4.16.4]
  mrcA_2 (MC25239_01132): Penicillin-binding protein 1A [K03814; EC 2.4.99.28]
  mrcB (MC25239_00616): Murein polymerase [K05365; EC 2.4.99.28, 3.4.16.4]
  mrcA_1 (MC25239_00454): Penicillin-binding protein 1A [K05366; EC 2.4.99.28, 3.4.16.4]
  MC25239_01085: D-alanyl-D-alanine carboxypeptidase [K07260; EC 3.4.17.14]

## Modules complete in this genome
  Valine/isoleucine biosynthesis, pyruvate => valine / 2-oxobutanoate => isoleucine (M00019)
  Serine biosynthesis, glycerate-3P => serine (M00020)
  Cysteine biosynthesis, serine => cysteine (M00021)
  Shikimate pathway, phosphoenolpyruvate + erythrose-4P => chorismate (M00022)
  Tryptophan biosynthesis, chorismate => tryptophan (M00023)
  Phenylalanine biosynthesis, chorismate => phenylpyruvate => phenylalanine (M00024)
  Histidine biosynthesis, PRPP => histidine (M00026)
  De novo purine biosynthesis, PRPP + glutamine => IMP (M00048)
  Adenine ribonucleotide biosynthesis, IMP => ADP,ATP (M00049)
  Guanine ribonucleotide biosynthesis, IMP => GDP,GTP (M00050)
  Pyrimidine ribonucleotide biosynthesis, UMP => UDP/UTP,CDP/CTP (M00052)
  Cytochrome c oxidase, cbb3-type (M00156)
  Polyamine biosynthesis, arginine => ornithine => putrescine (M00134)
  Deoxyribonucleotide biosynthesis, ADP/GDP/CDP/UDP => dATP/dGTP/dCTP/dUTP (M00053)
  Tyrosine biosynthesis, chorismate => arogenate => tyrosine (M00040)
  beta-Oxidation, acyl-CoA synthesis (M00086)
  CMP-KDO biosynthesis, ribulose-5P => CMP-KDO (M00063)
  Cytochrome bd ubiquinol oxidase (M00153)
  Histidine degradation, histidine => N-formiminoglutamate => glutamate (M00045)
  Succinate dehydrogenase, prokaryotes (M00149)
  Citrate cycle, first carbon oxidation, oxaloacetate => 2-oxoglutarate (M00010)
  Citrate cycle, second carbon oxidation, 2-oxoglutarate => oxaloacetate (M00011)
  Glyoxylate cycle (M00012)
  Gluconeogenesis, oxaloacetate => fructose-6P (M00003)
  PRPP biosynthesis, ribose-5P => PRPP (M00005)
  NAD biosynthesis, aspartate => quinolinate => NAD (M00115)
  Glutathione biosynthesis, glutamate => glutathione (M00118)
  Citrate cycle (TCA cycle, Krebs cycle) (M00009)
  Threonine biosynthesis, aspartate => homoserine => threonine (M00018)
  Coenzyme A biosynthesis, pantothenate => CoA (M00120)
  Heme biosynthesis, plants and bacteria, glutamate => heme (M00121)
  Biotin biosynthesis, pimeloyl-ACP/CoA => biotin (M00123)
  Cytochrome bc1 complex respiratory unit (M00151)
  Glycine cleavage system (M00621)
  Isoleucine biosynthesis, threonine => 2-oxobutanoate => isoleucine (M00570)
  F-type ATPase, prokaryotes and chloroplasts (M00157)
  Phosphate acetyltransferase-acetate kinase pathway, acetyl-CoA => acetate (M00579)
  Leucine biosynthesis, 2-oxoisovalerate => 2-oxoisocaproate (M00432)
  Fatty acid biosynthesis, elongation (M00083)
  Pyruvate oxidation, pyruvate => acetyl-CoA (M00307)
  Phosphatidylethanolamine (PE) biosynthesis, PA => PS => PE (M00093)
  Arginine biosynthesis, ornithine => arginine (M00844)
  Siroheme biosynthesis, glutamyl-tRNA => siroheme (M00846)
  Lipoic acid biosynthesis, plants and bacteria, octanoyl-ACP => dihydrolipoyl-E2/H (M00881)
  Molybdenum cofactor biosynthesis, GTP => molybdenum cofactor (M00880)
  Pyrimidine deoxyribonucleotide biosynthesis, UDP => dTTP (M00938)
  Proline degradation, proline => glutamate (M00970)
  UDP-GlcNAc biosynthesis, prokaryotes, Fru-6P => UDP-GlcNAc (M00909)
  UDP-MurNAc biosynthesis, Fru-6P => UDP-MurNAc (M00995)
  PreQ1 biosynthesis, GTP => 7-Aminomethyl-7-deazaguanine (M00988)
  UDP-MurNAc biosynthesis, anhMurNAc => UDP-MurNAc (M00996)

## Related pathways
  Glycolysis / Gluconeogenesis; Citrate cycle (TCA cycle); Pentose phosphate pathway; Pentose and glucuronate interconversions; Fructose and mannose metabolism; Galactose metabolism; Fatty acid biosynthesis; Fatty acid degradation; Ubiquinone and other terpenoid-quinone biosynthesis; Oxidative phosphorylation; Arginine biosynthesis; Purine metabolism; Pyrimidine metabolism; Alanine, aspartate and glutamate metabolism; Glycine, serine and threonine metabolism; Monobactam biosynthesis; Cysteine and methionine metabolism; Valine, leucine and isoleucine degradation; Valine, leucine and isoleucine biosynthesis; Lysine biosynthesis; Lysine degradation; Arginine and proline metabolism; Histidine metabolism; Tyrosine metabolism; Phenylalanine metabolism; Benzoate degradation; Tryptophan metabolism; Phenylalanine, tyrosine and tryptophan biosynthesis; Novobiocin biosynthesis; beta-Alanine metabolism; Taurine and hypotaurine metabolism; Selenocompound metabolism; Cyanoamino acid metabolism; D-Amino acid metabolism; Glutathione metabolism; Starch and sucrose metabolism; Amino sugar and nucleotide sugar metabolism; Lipopolysaccharide biosynthesis; O-Antigen nucleotide sugar biosynthesis; Exopolysaccharide biosynthesis; Peptidoglycan biosynthesis; Teichoic acid biosynthesis; Glycerolipid metabolism; Inositol phosphate metabolism; Glycerophospholipid metabolism; Ether lipid metabolism; alpha-Linolenic acid metabolism; Pyruvate metabolism; Chloroalkane and chloroalkene degradation; Naphthalene degradation; Glyoxylate and dicarboxylate metabolism; Propanoate metabolism; Butanoate metabolism; C5-Branched dibasic acid metabolism; One carbon pool by folate; Methane metabolism; Carbon fixation by Calvin cycle; Other carbon fixation pathways; Thiamine metabolism; Riboflavin metabolism; Vitamin B6 metabolism; Nicotinate and nicotinamide metabolism; Pantothenate and CoA biosynthesis; Biotin metabolism; Lipoic acid metabolism; Folate biosynthesis; Porphyrin metabolism; Terpenoid backbone biosynthesis; Pinene, camphor and geraniol degradation; Nitrogen metabolism; Sulfur metabolism; Caprolactam degradation; Biosynthesis of various plant secondary metabolites; Biosynthesis of unsaturated fatty acids
